Path2Models BMID000000141487: Polyketide sugar unit biosynthesis
Organism: Beutenbergia cavernae (strain ATCC BAA-8 / DSM 12333 / NBRC 16432)
4 reactions and 8 genes.
The model assigns no subsystems; reactions are grouped by the KEGG pathway of their KEGG reaction, so a group may be only a fragment of its pathway. Arrows are two-way because the pipeline did not curate directions.

1. dTDP-6-deoxy-L-talose:NADP+ 4-oxidoreductase, EC 1.1.1.133, 1.1.1.134
   H(+) + dTDP-4-dehydro-6-deoxy-L-mannose(2-) + NADPH <-> NADP(+) + dTDP-6-deoxy-beta-L-mannose  (intracellular)
   Genes: Bcav_1209 or MetaCyc_GI1Z_1224_MONOMER

2. dTDP-4-dehydro-6-deoxy-D-glucose 3,5-epimerase, EC 5.1.3.13
   dTDP-4-dehydro-6-deoxy-L-mannose(2-) <-> dTDP-4-dehydro-6-deoxy-alpha-D-glucose  (intracellular)
   Genes: Bcav_2971 or MetaCyc_GI1Z_3015_MONOMER

3. dTDPglucose 4,6-hydro-lyase, EC 4.2.1.46
   H2O + dTDP-4-dehydro-6-deoxy-alpha-D-glucose <-> dTDP-alpha-D-glucose  (intracellular)
   Genes: Bcav_1189 or MetaCyc_GI1Z_1204_MONOMER

4. dTTP:alpha-D-glucose-1-phosphate thymidylyltransferase, EC 2.7.7.24, 2.7.7.33
   H(+) + diphosphate(3-) + dTDP-alpha-D-glucose <-> H(+) + dTTP(3-) + alpha-D-glucose 1-phosphate(2-)  (intracellular)
   Genes: Bcav_1190 or MetaCyc_GI1Z_1205_MONOMER

Genes: Bcav_1209, MetaCyc_GI1Z_1224_MONOMER, Bcav_2971, MetaCyc_GI1Z_3015_MONOMER, Bcav_1189, MetaCyc_GI1Z_1204_MONOMER, Bcav_1190, MetaCyc_GI1Z_1205_MONOMER